Model Exported from COBRA Toolbox (Ampholyt/ppa-yli-comparison): Methionine Metabolism
Organism: Yarrowia lipolytica CLIB122
16 reactions and 13 genes.

- L_Cystathionine + H2O => L_Homocysteine + Ammonium + Pyruvate in the peroxisome. cystathione b lyase peroxisomal (EC 4.4.1.8), encoded by YALI0D00605g.
- Acetyl_CoA + L_Homoserine <=> O Acetyl L homoserine + Coenzyme_A in the cytoplasm. homoserine O trans acetylase (EC 2.3.1.31), encoded by YALI0C24233g and YALI0E00836g.
- O Acetyl L homoserine + Methanethiol => Acetate + H + L_Methionine in the cytoplasm. O acetylhomoserine thiol lyase (EC 2.5.1.49), encoded by YALI0D25168g.
- ATP + H2O + L_Methionine => S Adenosyl L methionine + Phosphate + Diphosphate in the cytoplasm. methionine adenosyltransferase (EC 2.5.1.6), encoded by YALI0B14509g.
- S Adenosyl L methionine + 2 3 Carboxy 3 aminopropyl L histidine => S Adenosyl L homocysteine + 2 3 Carboxy 3 methylammonio propyl L histidine + H in the cytoplasm. diphthine synthase (EC 2.1.1.98), encoded by YALI0F17138g.
- S Adenosyl L homocysteine + H2O => Adenosine + L_Homocysteine in the cytoplasm. adenosylhomocysteinase (EC 3.3.1.1), encoded by YALI0F11759g.
- 5_Methyltetrahydrofolate + L_Homocysteine => L_Methionine + 5 6 7 8 Tetrahydrofolate in the cytoplasm. methionine synthase (EC 2.1.1.13), encoded by YALI0E12683g.
- ATP + L_Methionine + tRNA Met => AMP + L Methionyl tRNA Met + Diphosphate in the cytoplasm. Methionyl tRNA synthetase (EC 6.1.1.10), encoded by YALI0D03619g and YALI0F29843g.
- L_Homocysteine + 5 Methyltetrahydropteroyltri L glutamate => Tetrahydropteroyltri L glutamate + L_Methionine in the cytoplasm. 5 methyltetrahydropteroyltriglutamate homocysteine S methyltransferase (EC 2.1.1.14), encoded by YALI0E12683g.
- O Acetyl L homoserine + Hydrogen_sulfide => Acetate + H + L_Homocysteine in the cytoplasm. O acetylhomoserine thiol lyase (EC 2.5.1.49), encoded by YALI0D25168g.
- O Acetyl L homoserine + L_Cysteine => Acetate + L_Cystathionine + H in the cytoplasm. metb1 (EC 2.5.1.48), encoded by YALI0D17402g.
- L_Cystathionine + H2O => 2_Oxobutanoate + L_Cysteine + Ammonium in the cytoplasm. cystathionine g lyase (EC 4.4.1.1), encoded by YALI0F05874g.
- H2O + O Succinyl L homoserine <=> 2_Oxobutanoate + H + Ammonium + Succinate in the cytoplasm. O succinylhomoserine lyase elimination reversible (EC 2.5.1.48, 4.2.99.9, 4.3.1), encoded by YALI0C22088g or YALI0D17402g.
- L_Cysteine + O Succinyl L homoserine => L_Cystathionine + H + Succinate in the cytoplasm. O succinylhomoserine lyase L cysteine (EC 2.5.1.48), encoded by YALI0C22088g or YALI0D17402g.
- L_Cystathionine + H2O => L_Homocysteine + Ammonium + Pyruvate in the cytoplasm. cystathionine b lyase (EC 4.4.1.8), encoded by YALI0D00605g.
- ATP + L_Methionine + tRNA Met => AMP + L Methionyl tRNA Met + Diphosphate in the mitochondrion. methionyl tRNA synthetase mitochondrial (EC 6.1.1.10), encoded by YALI0D03619g and YALI0F29843g.

Genes: YALI0F11759g, YALI0D25168g, YALI0F05874g, YALI0D00605g, YALI0F17138g, YALI0C24233g, YALI0E00836g, YALI0B14509g, YALI0D17402g, YALI0E12683g, YALI0D03619g, YALI0F29843g, YALI0C22088g